Folate biosynthesis in Pectobacterium carotovorum subsp. carotovorum (strain PC1)
Subsystem of Path2Models BMID000000141221, a genome-scale metabolic model of Pectobacterium carotovorum subsp. carotovorum (strain PC1). It holds 27 reactions and 19 genes.
The model assigns no subsystems; reactions are grouped by the KEGG pathway of their KEGG reaction, so a group may be only a fragment of its pathway. Arrows are two-way because the pipeline did not curate directions.

1. dihydrofolate:NAD+ oxidoreductase, EC 1.5.1.3
   H(+) + NADH(2-) + folate ⇌ dihydrofolate(2-) + NAD(+)  (intracellular)
   Genes: PC1_3641

2. 5,6,7,8-tetrahydrofolate:NAD+ oxidoreductase, EC 1.5.1.3
   H(+) + NADH(2-) + dihydrofolate(2-) ⇌ (6S)-5,6,7,8-tetrahydrofolate + NAD(+)  (intracellular)
   Genes: PC1_2270 or PC1_3641

3. 5,6,7,8-tetrahydrofolate:NAD+ oxidoreductase, EC 1.5.1.3
   2 H(+) + 2 NADH(2-) + folate ⇌ (6S)-5,6,7,8-tetrahydrofolate + 2 NAD(+)  (intracellular)
   Genes: PC1_3641

4. 5,6,7,8-tetrahydrofolate:NADP+ oxidoreductase, EC 1.5.1.3
   H(+) + dihydrofolate(2-) + NADPH ⇌ NADP(+) + (6S)-5,6,7,8-tetrahydrofolate  (intracellular)
   Genes: PC1_2270 or PC1_3641

5. dihydrofolate:NADP+ oxidoreductase, EC 1.5.1.3
   H(+) + NADPH + folate ⇌ dihydrofolate(2-) + NADP(+)  (intracellular)
   Genes: PC1_3641

6. 7,8-dihydropteroate:L-glutamate ligase (ADP-forming), EC 6.3.2.12, 6.3.2.17
   H(+) + dihydrofolate(2-) + ADP + phosphate ⇌ ATP + L-glutamate + 7,8-dihydropteroate  (intracellular)
   Genes: PC1_2797

7. 2-amino-4-hydroxy-6-hydroxymethyl-7,8-dihydropteridine-diphosphate:4-aminobenzoate 2-amino-4-hydroxydihydropteridine-6-methenyltransferase, EC 2.5.1.15
   2-Amino-4-hydroxy-6-hydroxymethyl-7,8-dihydropteridine diphosphate + 4-aminobenzoate ⇌ diphosphate(3-) + 7,8-dihydropteroate  (intracellular)
   Genes: PC1_0567

8. 2-amino-4-hydroxy-6-hydroxymethyl-7,8-dihydropteridine:4-aminobenzoate 2-amino-4-hydroxydihydropteridine-6-methenyltransferase, EC 2.5.1.15
   H2O + 7,8-dihydropteroate ⇌ 4-aminobenzoate + 2-amino-6-(hydroxymethyl)-7,8-dihydropteridin-4-ol  (intracellular)
   Genes: PC1_0567

9. ATP:2-amino-4-hydroxy-6-hydroxymethyl-7,8-dihydropteridine 6'-pyrophosphotransferase, EC 2.7.6.3
   H(+) + 2-Amino-4-hydroxy-6-hydroxymethyl-7,8-dihydropteridine diphosphate + AMP ⇌ ATP + 2-amino-6-(hydroxymethyl)-7,8-dihydropteridin-4-ol  (intracellular)
   Genes: PC1_3117

10. 2-amino-4-hydroxy-6-(D-erythro-1,2,3-trihydroxypropyl)-7,8-dihydropteridine glycolaldehyde-lyase, EC 4.1.2.25
   7,8-dihydroneopterin ⇌ glycolaldehyde + 2-amino-6-(hydroxymethyl)-7,8-dihydropteridin-4-ol  (intracellular)
   Genes: PC1_3410

11. 4-amino-4-deoxychorismate pyruvate-lyase, EC 4.1.3.38
   H(+) + pyruvate + 4-aminobenzoate ⇌ 4-amino-4-deoxychorismate(1-)  (intracellular)
   Genes: PC1_2500

12. chorismate:L-glutamine aminotransferase, EC 2.6.1.85
   chorismate(2-) + L-glutamine zwitterion ⇌ 4-amino-4-deoxychorismate(1-) + L-glutamate  (intracellular)
   Genes: PC1_1930 or PC1_3855

13. Tetrahydrofolyl-[Glu](n):L-glutamate gamma-ligase (ADP-forming), EC 6.3.2.17
   Tetrahydrofolyl-[Glu](n) + ATP + L-glutamate ⇌ Tetrahydrofolyl-[Glu](n) + ADP + phosphate  (intracellular)
   Genes: PC1_2797

14. Tetrahydrofolate:L-glutamate gamma-ligase (ADP-forming), EC 6.3.2.17
   ATP + (6S)-5,6,7,8-tetrahydrofolate + L-glutamate ⇌ a tetrahydrofolate-glutamate + ADP + phosphate  (intracellular)
   Genes: PC1_2797

15. GTP 8,9-lyase (cyclic pyranopterin monophosphate-forming), EC 4.1.99.18
   H2O + GTP ⇌ diphosphate(3-) + cyclic pyranopterin monophosphate hydrate  (intracellular)
   Genes: PC1_1512 or PC1_1514

16. R09395
   cyclic pyranopterin monophosphate hydrate + 2 a sulfur acceptor ⇌ Molybdopterin  (intracellular)
   Genes: PC1_1515 or PC1_1516

17. 5,6,7,8-tetrahydrofolate:NADP+ oxidoreductase, EC 1.5.1.3
   2 H(+) + 2 NADPH + folate ⇌ 2 NADP(+) + (6S)-5,6,7,8-tetrahydrofolate  (intracellular)
   Genes: PC1_3641

18. 7-aminomethyl-7-carbaguanine:NADP+ oxidoreductase, EC 1.7.1.13
   3 H(+) + 7-cyano-7-deazaguanine + 2 NADPH ⇌ 7-ammoniomethyl-7-deazaguanine + 2 NADP(+)  (intracellular)
   Genes: PC1_0932

19. GTP 8,9-hydrolase, EC 3.5.4.16
   H(+) + H2O + GTP ⇌ Formamidopyrimidine nucleoside triphosphate  (intracellular)
   Genes: PC1_1670

20. formamidopyrimidine nucleoside triphosphate amidohydrolase, EC 3.5.4.16
   H2O + Formamidopyrimidine nucleoside triphosphate ⇌ 2 H(+) + formate + triaminopyrimidine triphosphate  (intracellular)
   Genes: PC1_1670

21. 2,5-Diaminopyrimidine nucleoside triphosphate mutase, EC 3.5.4.16
   H(+) + triaminopyrimidine triphosphate ⇌ 2,5-Diamino-6-(5'-triphosphoryl-3',4'-trihydroxy-2'-oxopentyl)- amino-4-oxopyrimidine  (intracellular)
   Genes: PC1_1670

22. 2-Amino-4-hydroxy-6-(erythro-1,2,3-trihydroxypropyl) dihydropteridine triphosphate hydrolase, EC 3.5.4.16
   H(+) + H2O + 7,8-dihydroneopterin 3'-triphosphate(4-) ⇌ 2,5-Diamino-6-(5'-triphosphoryl-3',4'-trihydroxy-2'-oxopentyl)- amino-4-oxopyrimidine  (intracellular)
   Genes: PC1_1670

23. 7-carboxy-7-carbaguanine:ammonia ligase (ADP-forming), EC 6.3.4.20
   H(+) + H2O + 7-cyano-7-deazaguanine + ADP + phosphate ⇌ NH4(+) + ATP + 7-carboxy-7-deazaguanine  (intracellular)
   Genes: PC1_1055

24. 6-carboxy-5,6,7,8-tetrahydropterin ammonia-lyase, EC 4.3.99.3
   H(+) + 6-carboxy-5,6,7,8-tetrahydropterin ⇌ NH4(+) + 7-carboxy-7-deazaguanine  (intracellular)
   Genes: PC1_3374

25. 2-Amino-4-hydroxy-6-(erythro-1,2,3-trihydroxypropyl) dihydropteridine triphosphate phosphohydrolase (alkaline optimum), EC 3.1.3.1
   3 H2O + 7,8-dihydroneopterin 3'-triphosphate(4-) ⇌ 2 H(+) + 3 phosphate + 7,8-dihydroneopterin  (intracellular)
   Genes: PC1_3920

26. 2-amino-4-hydroxy-6-(erythro-1,2,3-trihydroxypropyl) dihydropteridine triphosphate lyase, EC 4.2.3.12
   H(+) + triphosphate(4-) + 6-pyruvoyl-5,6,7,8-tetrahydropterin ⇌ H(+) + 7,8-dihydroneopterin 3'-triphosphate(4-)  (intracellular)
   Genes: PC1_3372

27. 7,8-dihydroneopterin 3'-triphosphate acetaldehyde-lyase (6-carboxy-5,6,7,8-tetrahydropterin and triphosphate-forming), EC 4.1.2.50
   H(+) + H2O + 7,8-dihydroneopterin 3'-triphosphate(4-) ⇌ 2 H(+) + 6-carboxy-5,6,7,8-tetrahydropterin + triphosphate(4-) + acetaldehyde  (intracellular)
   Genes: PC1_3372